Pathway: Ribosome - Shewanella sp. MTB7
KEGG pathway shem03010
Organism: Shewanella sp. MTB7 (Prokaryotes > Bacteria > other Gammaproteobacteria > Shewanella)
Genes are placed on KEGG's reference pathway by orthology. The organism may not use every step.
Only part of this genome's gene assignments is listed here.
Class: Genetic Information Processing > Translation

Genes
* HWQ47_26430: 16S ribosomal RNA [K01977]
* rplA (HWQ47_26355): large subunit ribosomal protein L1 [K02863]
* rplJ (HWQ47_26350): large subunit ribosomal protein L10 [K02864]
* rplK (HWQ47_26360): large subunit ribosomal protein L11 [K02867]
* rplN (HWQ47_26255): large subunit ribosomal protein L14 [K02874]
* rplO (HWQ47_26210): large subunit ribosomal protein L15 [K02876]
* rplP (HWQ47_26270): large subunit ribosomal protein L16 [K02878]
* rplQ (HWQ47_26175): large subunit ribosomal protein L17 [K02879]
* rplR (HWQ47_26225): large subunit ribosomal protein L18 [K02881]
* rplT (HWQ47_13870): large subunit ribosomal protein L20 [K02887]
* rplU (HWQ47_06410): large subunit ribosomal protein L21 [K02888]
* rplV (HWQ47_26280): large subunit ribosomal protein L22 [K02890]
* rplW (HWQ47_26295): large subunit ribosomal protein L23 [K02892]
* rplX (HWQ47_26250): large subunit ribosomal protein L24 [K02895]
* rplY (HWQ47_12265): large subunit ribosomal protein L25 [K02897]
* rpmA (HWQ47_06415): large subunit ribosomal protein L27 [K02899]
* rpmB (HWQ47_02170): large subunit ribosomal protein L28 [K02902]
* rpmC (HWQ47_26265): large subunit ribosomal protein L29 [K02904]
* rplC (HWQ47_26305): large subunit ribosomal protein L3 [K02906]
* rpmD (HWQ47_26215): large subunit ribosomal protein L30 [K02907]
* rpmE (HWQ47_24980): large subunit ribosomal protein L31 [K02909]
* rpmF (HWQ47_11190): large subunit ribosomal protein L32 [K02911]
* rpmG (HWQ47_02175): large subunit ribosomal protein L33 [K02913]
* rpmH (HWQ47_27925): large subunit ribosomal protein L34 [K02914]
* rpmI (HWQ47_13875): large subunit ribosomal protein L35 [K02916]
* rpmJ (HWQ47_26200): large subunit ribosomal protein L36 [K02919]
* rplE (HWQ47_26245): large subunit ribosomal protein L5 [K02931]
* rplL (HWQ47_26345): large subunit ribosomal protein L7/L12 [K02935]
* rplI (HWQ47_23835): large subunit ribosomal protein L9 [K02939]
* rpsA (HWQ47_13000): small subunit ribosomal protein S1 [K02945]
* rpsK (HWQ47_26190): small subunit ribosomal protein S11 [K02948]
* rpsL (HWQ47_26330): small subunit ribosomal protein S12 [K02950]
* rpsM (HWQ47_26195): small subunit ribosomal protein S13 [K02952]
* rpsN (HWQ47_26240): small subunit ribosomal protein S14 [K02954]
* rpsO (HWQ47_20270): small subunit ribosomal protein S15 [K02956]
* rpsP (HWQ47_07570): small subunit ribosomal protein S16 [K02959]
* rpsQ (HWQ47_26260): small subunit ribosomal protein S17 [K02961]
* rpsR (HWQ47_23840): small subunit ribosomal protein S18 [K02963]
* rpsS (HWQ47_26285): small subunit ribosomal protein S19 [K02965]
* rpsB (HWQ47_18775): small subunit ribosomal protein S2 [K02967]
* rpsU (HWQ47_07080): small subunit ribosomal protein S21 [K02970]
* rpsC (HWQ47_26275): small subunit ribosomal protein S3 [K02982]
* rpsD (HWQ47_26185): small subunit ribosomal protein S4 [K02986]
* rpsE (HWQ47_26220): small subunit ribosomal protein S5 [K02988]
* rpsF (HWQ47_23850): small subunit ribosomal protein S6 [K02990]
* rpsG (HWQ47_26325): small subunit ribosomal protein S7 [K02992]
* rpsH (HWQ47_26235): small subunit ribosomal protein S8 [K02994]
* rpsI (HWQ47_23895): small subunit ribosomal protein S9 [K02996]
